soybeangeorge (diCenzo-Lab/011_2023_Soybean_FBA): 5-deoxystrigol biosynthesis
Organism: an organism or community that the file does not name
3 reactions and 13 genes.
The model file names no subsystems; reactions are grouped by the subsystem or pathway that their identifiers have in BiGG, VMH, KEGG or MetaCyc, so a group may be only a fragment of its pathway.

reaction | equation | compartment | EC | gene rule | PMID
R_RXN-13641_c: β-carotene isomerase | all-trans-β-carotene → 9-cis-β-carotene | cytosol | - | GN7V-65849 or GN7V-66283 or GN7V-66380 or GN7V-66456 or GN7V-66562 or GN7V-66766 or GN7V-66910 or GN7V-67076 | -
R_RXN-13642_c: 9-cis-beta-carotene 9',10'-cleavage dioxygenase | oxygen + 9-cis-β-carotene → β-ionone + 9-cis-10'-apo-β-carotenal | cytosol | - | GN7V-65080 or GN7V-65242 or GN7V-66832 | -
R_RXN-13643_c: 9-cis-10'-apo-β-carotenal cleavage dioxygenase | 2 oxygen + 9-cis-10'-apo-β-carotenal → (2E,4E,6E)-7-hydroxy-4-methylhepta-2,4,6-trienal + carlactone | cytosol | - | GN7V-58454 or GN7V-62177 | -